Vitamin E metabolism in Homo sapiens
Subsystem of blankName (saracardoso/Metabolic_Models), a genome-scale metabolic model of Homo sapiens. It holds 45 reactions and 55 genes.

1. MAR06426, EC 1.14.13.30
   alpha-tocotrienol + H+ + NADPH + O2 => 13-hydroxy-alpha-tocotrienol + H2O + NADP+  (cytosol)
   Genes: CYP4F11 or CYP4F22 or CYP4F2 or CYP4F8 or CYP4F3
   Evidence: PMID 11997390, 10191290, 12368403, 11997390, 10191290, 12368403

2. MAR06428, EC 1.14.13.30
   13-hydroxy-alpha-tocotrienol + H+ + 2 NADPH + 2 O2 => 13-carboxy-alpha-tocotrienol + 3 H2O + 2 NADP+  (cytosol)
   Genes: CYP4F11 or CYP4F22 or CYP4F2 or CYP4F8 or CYP4F3
   Evidence: PMID 10191290, 11997390, 12368403, 11997390, 12368403, 10191290

3. MAR06427, EC 1.14.13.30
   alpha-tocotrienol + H+ + NADPH + O2 => 13-hydroxy-alpha-tocotrienol + H2O + NADP+  (endoplasmic reticulum)
   Genes: CYP4F11 or CYP4F22 or CYP4F2 or CYP4F8 or CYP4F3
   Evidence: PMID 11997390, 10191290, 12368403, 11997390, 10191290, 12368403 Closed in the default model.

4. MAR06429, EC 1.14.13.30
   13-hydroxy-alpha-tocotrienol + H+ + 2 NADPH + 2 O2 => 13-carboxy-alpha-tocotrienol + 3 H2O + 2 NADP+  (endoplasmic reticulum)
   Genes: CYP4F11 or CYP4F22 or CYP4F2 or CYP4F8 or CYP4F3
   Evidence: PMID 10191290, 11997390, 12368403, 11997390, 12368403, 10191290 Closed in the default model.

5. MAR06432, EC 1.1.1.35, 1.3.3.6, 2.3.1.154, 2.3.1.16, 3.1.2.2, 4.2.1.17, 5.1.99.4, 6.2.1.-
   13-carboxy-alpha-tocotrienol + ATP + CoA + 2 H2O + NAD+ => 11-carboxy-alpha-tocotrienol + AMP + 2 H+ + NADH + PPi + propanoyl-CoA  (mitochondria)
   Genes: ACAA1 or HSD17B10 or HADHA or ACOX3 or ACOT7 or ACOT8 or ACOT2 or ECHS1 or SLC27A1 or HSD17B4 or BAAT or HADHB or HADH or SLC27A2 or SLC27A3 or AASDH or ACOX1 or ACSF2 or SLC27A4 or ACAA2 or ACSF3 or ACOT4 or ACOT1 or AMACR

6. MAR06433, EC 1.1.1.35, 1.3.1.34, 1.3.3.6, 2.3.1.16, 3.1.2.2, 3.1.2.27, 4.2.1.17, 5.1.99.4, 5.3.3.8, 6.2.1.-
   11-carboxy-alpha-tocotrienol + ATP + CoA + 2 H2O + NAD+ + O2 => 9-carboxy-alpha-tocotrienol + acetyl-CoA + AMP + 2 H+ + H2O2 + NADH + PPi  (mitochondria)
   Genes: ACAA1 or HSD17B10 or HADHA or ACOX3 or ACOT7 or ACOT8 or DECR1 or ACOT2 or ECHS1 or SLC27A1 or HSD17B4 or BAAT or HADHB or HADH or SLC27A2 or SLC27A3 or AASDH or ACOX1 or ACSF2 or SLC27A4 or ACAA2 or ECI1 or ACSF3 or ACOT4 or ACOT1 or ECI2 or AMACR or DECR2

7. MAR06434
   9-carboxy-alpha-tocotrienol + ATP + CoA + 2 H2O + NAD+ => 7-carboxy-alpha-tocotrienol + AMP + 2 H+ + NADH + PPi + propanoyl-CoA  (mitochondria)

8. MAR06435, EC 1.1.1.35, 1.3.1.34, 1.3.3.6, 2.3.1.16, 3.1.2.2, 3.1.2.27, 4.2.1.17, 5.1.99.4, 5.3.3.8, 6.2.1.-
   7-carboxy-alpha-tocotrienol + ATP + CoA + 2 H2O + O2 => 5-carboxy-alpha-chromanol + acetyl-CoA + AMP + H+ + H2O2 + PPi  (mitochondria)
   Genes: ACAA1 or HSD17B10 or HADHA or ACOX3 or ACOT7 or ACOT8 or DECR1 or ACOT2 or ECHS1 or SLC27A1 or HSD17B4 or BAAT or HADHB or HADH or SLC27A2 or SLC27A3 or AASDH or ACOX1 or ACSF2 or SLC27A4 or ACAA2 or ECI1 or ACSF3 or ACOT4 or ACOT1 or ECI2 or AMACR or DECR2

9. MAR06436, EC 1.1.1.35, 1.3.3.6, 2.3.1.154, 2.3.1.16, 3.1.2.2, 4.2.1.17, 5.1.99.4, 6.2.1.-
   5-carboxy-alpha-chromanol + ATP + CoA + 2 H2O + NAD+ + O2 => 3-carboxy-alpha-chromanol + AMP + 2 H+ + H2O2 + NADH + PPi + propanoyl-CoA  (mitochondria)
   Genes: ACAA1 or HSD17B10 or HADHA or ACOX3 or ACOT7 or ACOT8 or ACOT2 or ECHS1 or SLC27A1 or HSD17B4 or BAAT or HADHB or HADH or SLC27A2 or SLC27A3 or AASDH or ACOX1 or ACSF2 or SLC27A4 or ACAA2 or ACSF3 or ACOT4 or ACOT1 or AMACR

10. MAR06441, EC 1.14.13.30
   gamma-tocotrienol + H+ + NADPH + O2 => 13-hydroxy-gamma-tocotrienol + H2O + NADP+  (cytosol)
   Genes: CYP4F11 or CYP4F22 or CYP4F2 or CYP4F8 or CYP4F3
   Evidence: PMID 11997390, 10191290, 12368403, 11997390, 10191290, 12368403

11. MAR06443, EC 1.14.13.30
   13-hydroxy-gamma-tocotrienol + H+ + 2 NADPH + 2 O2 => 13-carboxy-gamma-tocotrienol + 3 H2O + 2 NADP+  (cytosol)
   Genes: CYP4F11 or CYP4F22 or CYP4F2 or CYP4F8 or CYP4F3
   Evidence: PMID 11997390, 10191290, 12368403, 11997390, 10191290, 12368403

12. MAR06442, EC 1.14.13.30
   gamma-tocotrienol + H+ + NADPH + O2 => 13-hydroxy-gamma-tocotrienol + H2O + NADP+  (endoplasmic reticulum)
   Genes: CYP4F11 or CYP4F22 or CYP4F2 or CYP4F8 or CYP4F3
   Evidence: PMID 11997390, 10191290, 12368403, 11997390, 10191290, 12368403 Closed in the default model.

13. MAR06444, EC 1.14.13.30
   13-hydroxy-gamma-tocotrienol + H+ + 2 NADPH + 2 O2 => 13-carboxy-gamma-tocotrienol + 3 H2O + 2 NADP+  (endoplasmic reticulum)
   Genes: CYP4F11 or CYP4F22 or CYP4F2 or CYP4F8 or CYP4F3
   Evidence: PMID 11997390, 10191290, 12368403, 11997390, 10191290, 12368403 Closed in the default model.

14. MAR06447
   13-carboxy-gamma-tocotrienol + ATP + CoA + 2 H2O + NAD+ => 11-carboxy-gamma-tocotrienol + AMP + 2 H+ + NADH + PPi + propanoyl-CoA  (mitochondria)

15. MAR06448, EC 1.1.1.35, 1.3.1.34, 1.3.3.6, 2.3.1.16, 3.1.2.2, 3.1.2.27, 4.2.1.17, 5.1.99.4, 5.3.3.8, 6.2.1.-
   11-carboxy-gamma-tocotrienol + ATP + CoA + 2 H2O + NAD+ + O2 => 9-carboxy-gamma-tocotrienol + acetyl-CoA + AMP + 2 H+ + H2O2 + NADH + PPi  (mitochondria)
   Genes: ACAA1 or HSD17B10 or HADHA or ACOX3 or ACOT7 or ACOT8 or DECR1 or ACOT2 or ECHS1 or SLC27A1 or HSD17B4 or BAAT or HADHB or HADH or SLC27A2 or SLC27A3 or AASDH or ACOX1 or ACSF2 or SLC27A4 or ACAA2 or ECI1 or ACSF3 or ACOT4 or ACOT1 or ECI2 or AMACR or DECR2

16. MAR06450, EC 1.1.1.35, 1.3.3.6, 2.3.1.154, 2.3.1.16, 3.1.2.2, 4.2.1.17, 5.1.99.4, 6.2.1.-
   9-carboxy-gamma-tocotrienol + ATP + CoA + 2 H2O + NAD+ => 7-carboxy-gamma-tocotrienol + AMP + 2 H+ + NADH + PPi + propanoyl-CoA  (mitochondria)
   Genes: ACAA1 or HSD17B10 or HADHA or ACOX3 or ACOT7 or ACOT8 or ACOT2 or ECHS1 or SLC27A1 or HSD17B4 or BAAT or HADHB or HADH or SLC27A2 or SLC27A3 or AASDH or ACOX1 or ACSF2 or SLC27A4 or ACAA2 or ACSF3 or ACOT4 or ACOT1 or AMACR

17. MAR06451, EC 1.1.1.35, 1.3.1.34, 1.3.3.6, 2.3.1.16, 3.1.2.2, 3.1.2.27, 4.2.1.17, 5.1.99.4, 5.3.3.8, 6.2.1.-
   7-carboxy-gamma-tocotrienol + ATP + CoA + 2 H2O + O2 => 5-carboxy-gamma-chromanol + acetyl-CoA + AMP + H+ + H2O2 + PPi  (mitochondria)
   Genes: ACAA1 or HSD17B10 or HADHA or ACOX3 or ACOT7 or ACOT8 or DECR1 or ACOT2 or ECHS1 or SLC27A1 or HSD17B4 or BAAT or HADHB or HADH or SLC27A2 or SLC27A3 or AASDH or ACOX1 or ACSF2 or SLC27A4 or ACAA2 or ECI1 or ACSF3 or ACOT4 or ACOT1 or ECI2 or AMACR or DECR2

18. MAR06453, EC 1.1.1.35, 1.3.3.6, 2.3.1.154, 2.3.1.16, 3.1.2.2, 4.2.1.17, 5.1.99.4, 6.2.1.-
   5-carboxy-gamma-chromanol + ATP + CoA + 2 H2O + NAD+ + O2 => AMP + gamma-carboxyethyl-hydroxychroman + 2 H+ + H2O2 + NADH + PPi + propanoyl-CoA  (mitochondria)
   Genes: ACAA1 or HSD17B10 or HADHA or ACOX3 or ACOT7 or ACOT8 or ACOT2 or ECHS1 or SLC27A1 or HSD17B4 or BAAT or HADHB or HADH or SLC27A2 or SLC27A3 or AASDH or ACOX1 or ACSF2 or SLC27A4 or ACAA2 or ACSF3 or ACOT4 or ACOT1 or AMACR

19. MAR06459
   5-nitro-gamma-tocopherol <=> gamma-tocopheroxyl-radical + nitrite  (cytosol)
   Evidence: PMID 11890747, 9789014

20. MAR06456
   gamma-tocopheroxyl-radical + H+ <=> gamma-tocopherol  (cytosol)
   Evidence: PMID 9789014

21. MAR06460
   5-nitro-gamma-tocopherol + H2O <=> gamma-tocopherol + H+ + peroxynitrite  (cytosol)
   Evidence: PMID 11890747

22. MAR06464, EC 1.14.13.30
   gamma-tocopherol + H+ + NADPH + O2 => 13-hydroxy-gamma-tocopherol + H2O + NADP+  (cytosol)
   Genes: CYP4F11 or CYP4F22 or CYP4F2 or CYP4F8 or CYP4F3
   Evidence: PMID 11997390

23. MAR06466, EC 1.14.13.30
   13-hydroxy-gamma-tocopherol + H+ + 2 NADPH + 2 O2 => 13-carboxy-gamma-tocopherol + 3 H2O + 2 NADP+  (cytosol)
   Genes: CYP4F11 or CYP4F22 or CYP4F2 or CYP4F8 or CYP4F3
   Evidence: PMID 11997390

24. RE3636C, EC 1.3.3.6
   gamma-tocopheroxyl-radical + H2O => 8alpha-hydroxy-gamma-tocopherone + H+  (cytosol)
   Evidence: PMID 10385606, 11722951, 9789014 Closed in the default model.

25. MAR06457
   8alpha-hydroxy-gamma-tocopherone => gamma-tocopheroxyl-radical + hydroxide  (cytosol)
   Evidence: PMID 10385606, 9789014, 11722951 Closed in the default model.

26. MAR06465, EC 1.14.13.30
   gamma-tocopherol + H+ + NADPH + O2 => 13-hydroxy-gamma-tocopherol + H2O + NADP+  (endoplasmic reticulum)
   Genes: CYP4F11 or CYP4F22 or CYP4F2 or CYP4F8 or CYP4F3
   Evidence: PMID 11997390 Closed in the default model.

27. MAR06467, EC 1.14.13.30
   13-hydroxy-gamma-tocopherol + H+ + 2 NADPH + 2 O2 => 13-carboxy-gamma-tocopherol + 3 H2O + 2 NADP+  (endoplasmic reticulum)
   Genes: CYP4F11 or CYP4F22 or CYP4F2 or CYP4F8 or CYP4F3
   Evidence: PMID 11997390 Closed in the default model.

28. MAR06470
   13-carboxy-gamma-tocopherol + ATP + CoA + 2 H2O + NAD+ + O2 => 11-carboxy-gamma-chromanol + AMP + 2 H+ + H2O2 + NADH + PPi + propanoyl-CoA  (mitochondria)

29. MAR06471, EC 1.1.1.35, 1.3.3.6, 2.3.1.154, 2.3.1.16, 3.1.2.2, 4.2.1.17, 5.1.99.4, 6.2.1.-
   11-carboxy-gamma-chromanol + ATP + CoA + 2 H2O + NAD+ + O2 => 9-carboxy-gamma-chromanol + acetyl-CoA + AMP + 2 H+ + H2O2 + NADH + PPi  (mitochondria)
   Genes: ACAA1 or HSD17B10 or HADHA or ACOX3 or ACOT7 or ACOT8 or ACOT2 or ECHS1 or SLC27A1 or HSD17B4 or BAAT or HADHB or HADH or SLC27A2 or SLC27A3 or AASDH or ACOX1 or ACSF2 or SLC27A4 or ACAA2 or ACSF3 or ACOT4 or ACOT1 or AMACR

30. MAR06472, EC 1.1.1.35, 1.3.3.6, 2.3.1.154, 2.3.1.16, 3.1.2.2, 4.2.1.17, 5.1.99.4, 6.2.1.-
   9-carboxy-gamma-chromanol + ATP + CoA + 2 H2O + NAD+ + O2 => 7-carboxy-gamma-chromanol + AMP + 2 H+ + H2O2 + NADH + PPi + propanoyl-CoA  (mitochondria)
   Genes: ACAA1 or HSD17B10 or HADHA or ACOX3 or ACOT7 or ACOT8 or ACOT2 or ECHS1 or SLC27A1 or HSD17B4 or BAAT or HADHB or HADH or SLC27A2 or SLC27A3 or AASDH or ACOX1 or ACSF2 or SLC27A4 or ACAA2 or ACSF3 or ACOT4 or ACOT1 or AMACR

31. MAR06473, EC 1.1.1.35, 1.3.3.6, 2.3.1.154, 2.3.1.16, 3.1.2.2, 4.2.1.17, 5.1.99.4, 6.2.1.-
   7-carboxy-gamma-chromanol + ATP + CoA + 2 H2O + NAD+ + O2 => 5-carboxy-gamma-chromanol + acetyl-CoA + AMP + 2 H+ + H2O2 + NADH + PPi  (mitochondria)
   Genes: ACAA1 or HSD17B10 or HADHA or ACOX3 or ACOT7 or ACOT8 or ACOT2 or ECHS1 or SLC27A1 or HSD17B4 or BAAT or HADHB or HADH or SLC27A2 or SLC27A3 or AASDH or ACOX1 or ACSF2 or SLC27A4 or ACAA2 or ACSF3 or ACOT4 or ACOT1 or AMACR

32. MAR06476, EC 1.14.13.30
   alpha-tocopherol + H+ + NADPH + O2 => 13-hydroxy-alpha-tocopherol + H2O + NADP+  (cytosol)
   Genes: CYP4F11 or CYP4F22 or CYP4F2 or CYP4F8 or CYP4F3
   Evidence: PMID 11997390

33. MAR06478, EC 1.14.13.30
   13-hydroxy-alpha-tocopherol + H+ + 2 NADPH + 2 O2 => 13-carboxy-alpha-tocopherol + 3 H2O + 2 NADP+  (cytosol)
   Genes: CYP4F11 or CYP4F22 or CYP4F2 or CYP4F8 or CYP4F3
   Evidence: PMID 11997390

34. MAR06500
   alpha-tocopheryl hydroquinone [cytosol] + ubiquinone [mitochondria] => alpha-tocopheryl quinone [cytosol] + ubiquinol [mitochondria]
   Evidence: PMID 9223282, 9223282 Closed in the default model.

35. MAR06477, EC 1.14.13.30
   alpha-tocopherol + H+ + NADPH + O2 => 13-hydroxy-alpha-tocopherol + H2O + NADP+  (endoplasmic reticulum)
   Genes: CYP4F11 or CYP4F22 or CYP4F2 or CYP4F8 or CYP4F3
   Evidence: PMID 11997390 Closed in the default model.

36. MAR06479, EC 1.14.13.30
   13-hydroxy-alpha-tocopherol + H+ + 2 NADPH + 2 O2 => 13-carboxy-alpha-tocopherol + 3 H2O + 2 NADP+  (endoplasmic reticulum)
   Genes: CYP4F11 or CYP4F22 or CYP4F2 or CYP4F8 or CYP4F3
   Evidence: PMID 11997390 Closed in the default model.

37. MAR06482
   13-carboxy-alpha-tocopherol + ATP + CoA + 2 H2O + NAD+ + O2 => 11-carboxy-alpha-chromanol + AMP + 2 H+ + H2O2 + NADH + PPi + propanoyl-CoA  (mitochondria)

38. MAR06484, EC 1.1.1.35, 1.3.3.6, 2.3.1.154, 2.3.1.16, 3.1.2.2, 4.2.1.17, 5.1.99.4, 6.2.1.-
   11-carboxy-alpha-chromanol + ATP + CoA + 2 H2O + NAD+ + O2 => 9-carboxy-alpha-chromanol + acetyl-CoA + AMP + 2 H+ + H2O2 + NADH + PPi  (mitochondria)
   Genes: ACAA1 or HSD17B10 or HADHA or ACOX3 or ACOT7 or ACOT8 or ACOT2 or ECHS1 or SLC27A1 or HSD17B4 or BAAT or HADHB or HADH or SLC27A2 or SLC27A3 or AASDH or ACOX1 or ACSF2 or SLC27A4 or ACAA2 or ACSF3 or ACOT4 or ACOT1 or AMACR

39. MAR06486, EC 1.1.1.35, 1.3.3.6, 2.3.1.154, 2.3.1.16, 3.1.2.2, 4.2.1.17, 5.1.99.4, 6.2.1.-
   9-carboxy-alpha-chromanol + ATP + CoA + 2 H2O + NAD+ + O2 => 7-carboxy-alpha-chromanol + AMP + 2 H+ + H2O2 + NADH + PPi + propanoyl-CoA  (mitochondria)
   Genes: ACAA1 or HSD17B10 or HADHA or ACOX3 or ACOT7 or ACOT8 or ACOT2 or ECHS1 or SLC27A1 or HSD17B4 or BAAT or HADHB or HADH or SLC27A2 or SLC27A3 or AASDH or ACOX1 or ACSF2 or SLC27A4 or ACAA2 or ACSF3 or ACOT4 or ACOT1 or AMACR

40. MAR06488
   7-carboxy-alpha-chromanol + ATP + CoA + 2 H2O + NAD+ + O2 => 5-carboxy-alpha-chromanol + acetyl-CoA + AMP + 2 H+ + H2O2 + NADH + PPi  (mitochondria)

41. RE2327C, EC 1.14.99.10
   alpha-tocopheryl hydroquinone + ubiquinone => alpha-tocopheryl quinone + ubiquinol  (cytosol)
   Evidence: PMID 9223282 Closed in the default model.

42. MAR06490, EC 2.4.1.17
   gamma-carboxyethyl-hydroxychroman + UDP-glucuronate => gamma-CEHC-glucuronide + UDP  (cytosol)
   Genes: UGT2B10 or UGT2A3 or UGT2B28 or UGT3A1 or UGT2B4 or UGT1A6 or UGT3A2 or UGT2B7 or UGT2A1 or UGT2B15 or UGT2B17 or UGT2B11 or UGT1A5 or UGT1A9 or UGT1A1 or UGT1A8 or UGT1A10 or UGT1A3 or UGT1A7 or UGT1A4
   Evidence: PMID 10191290 Closed in the default model.

43. MAR06492, EC 3.2.1.31
   gamma-CEHC-glucuronide + H2O <=> gamma-carboxyethyl-hydroxychroman + glucuronate + H+  (cytosol)
   Genes: KL or GUSB
   Evidence: PMID 10191290, 10191290

44. MAR06495, EC 2.4.1.17
   3-carboxy-alpha-chromanol + UDP-glucuronate => alpha-CEHC-glucuronide + UDP  (cytosol)
   Genes: UGT2B10 or UGT2A3 or UGT2B28 or UGT3A1 or UGT2B4 or UGT1A6 or UGT3A2 or UGT2B7 or UGT2A1 or UGT2B15 or UGT2B17 or UGT2B11 or UGT1A5 or UGT1A9 or UGT1A1 or UGT1A8 or UGT1A10 or UGT1A3 or UGT1A7 or UGT1A4
   Evidence: PMID 10191290

45. MAR06496, EC 3.2.1.31
   alpha-CEHC-glucuronide + H2O => 3-carboxy-alpha-chromanol + glucuronate + H+  (cytosol)
   Genes: KL or GUSB
   Evidence: PMID 10191290, 11818531, 11087858, 10690708